Organism: Saccharomyces cerevisiae
Category: Metabolic

Description
The biosynthesis of cardiolipin (CL) begins in the endoplasmic reticulum. Glycerone phosphate interacts with an NADPH resulting in the release of NADP and glycerol 3-phosphate. Glycerol 3-phosphate reacts with glycerol-3-phosphate O-acyltransferase resulting in the release of 1-acyl-sn-glycerol 3-phosphate (lysophosphatidic acid or LysoPA). The resulting compound reacts with an acyl-CoA via lysophosphatidate acyltransferase, resulting in the release of a phosphatidic acid (PA or 1,2-diacyl-sn-glycerol 3-phosphate). Phosphatidic acid is transported to the mitochondrial outer membrane. Once in, it gets transported into the mitochondrial inner membrane. The phosphatidic acid reacts with cytidine triphosphate through a phosphatidate cytidyltransferase resulting in the release of a CDP-diacylglycerol (CDP-DG). The resulting compound reacts with a glycerol 3-phosphate through a CDP-diacylglycerol-glycerol-3-phosphate 3-phosphatidyltransferase resulting in the release of cytidine monophosphate and phosphatidylglycerophosphate (PGP). PGP reacts with phosphatidylglycerophosphatase GEP4 resulting in the release of phosphatidylglycerol (PG). PG reacts with a CDP-DG through a cardiolipin synthase resulting in the release of CL and cytidine monophosphate. Cardiolipin remodelling begins with the removal of an acyl chain to form 1-monolysocardiolipin (1-MLCL) via the lipase Cld1p. This is followed by the enzyme Taz1p transferring an acyl chain from a phospholipid (e.g. phosphatidylcholine) to reform cardiolipin.

Proteins
Glycerol-3-phosphate O-acyltransferase 2 (GPT2, P36148); Glycerol-3-phosphate O-acyltransferase 1 (SCT1, P32784); acyl-CoA:lyso-phospholipid acyltransferase (ALE1, Q08548); Probable 1-acyl-sn-glycerol-3-phosphate acyltransferase (SLC1, P33333); Lipase 4 (TGL4, P36165); Lysophosphatidic acid:oleoyl-CoA acyltransferase 1 (LOA1, Q06508); Lipase 5 (TGL5, Q12043); CDP-diacylglycerol--glycerol-3-phosphate 3-phosphatidyltransferase (PGS1, P25578); Phosphatidate cytidylyltransferase, mitochondrial (TAM41, P53230); Phosphatidylglycerophosphatase GEP4, mitochondrial (GEP4, P38812); Protein UPS1, mitochondrial (UPS1, Q05776); Mitochondrial distribution and morphology protein 34 (MDM34, P53083); Phosphatidate cytidylyltransferase (CDS1, P38221); Mitochondrial distribution and morphology protein 35 (MDM35, O60200); Maintenance of mitochondrial morphology protein 1 (MMM1, P41800); Mitochondrial distribution and morphology protein 10 (MDM10, P18409); Mitochondrial distribution and morphology protein 12 (MDM12, Q92328); Cardiolipin synthase (CMP-forming) (CRD1, Q07560); lipase Cldp1 (CENPK1137D_3078, N1P9W4); transacylase Taz1p (CENPK1137D_1833, N1NWI7)

Metabolites
(2E)-Hexadecenoyl-CoA; 1-MLCL(0:0/14:0/15:1(9Z)/16:1(9Z)); 1-palmitoylglycerol 3-phosphate; 2-MLCL(14:0/15:1(9Z)/16:1(9Z)/0:0); CDP-DG(14:0/15:1(9Z)); CDP-DG(16:1(9Z)/25:1(11Z)); CL(14:0/15:1(9Z)/16:1(9Z)/25:1(11Z)); Coenzyme A; Cytidine monophosphate; Cytidine triphosphate; Glycerol 3-phosphate; Glycerone phosphate; Hydrogen Ion; NADP; NADPH; PA(14:0/15:1(9Z)); PG(16:0/16:0); PGP(16:0/16:0); Palmityl-CoA; Phosphate; Pyrophosphate; Water

Reactions and transport
1. Hydrogen Ion + Glycerone phosphate + NADPH => NADP + Glycerol 3-phosphate
2. (2E)-Hexadecenoyl-CoA + Glycerol 3-phosphate => Coenzyme A + 1-palmitoylglycerol 3-phosphate; enzyme: Glycerol-3-phosphate O-acyltransferase (GPT2, SCT1)
3. Palmityl-CoA + 1-palmitoylglycerol 3-phosphate => Coenzyme A + PA(14:0/15:1(9Z)); enzyme: oleoyl-CoA: lysophosphatidate acyltransferase (LOA1, ALE1, TGL4, SLC1, TGL5)
4. Transport: PA(14:0/15:1(9Z)) [Mitochondrial Outer Membrane] => PA(14:0/15:1(9Z)) [Inner Membrane]; transporter: Ups1/Mdm35p heterodimer (UPS1, MDM35)
5. Transport: PA(14:0/15:1(9Z)) [Endoplasmic Reticulum] => PA(14:0/15:1(9Z)) [Mitochondrial Outer Membrane]; transporter: ERMES COMPLEX (MMM1, MDM12, MDM10, MDM34)
6. Cytidine triphosphate + PA(14:0/15:1(9Z)) + Hydrogen Ion => CDP-DG(14:0/15:1(9Z)) + Pyrophosphate; enzyme: Phosphatidate cytidylyltransferase (CDS1, TAM41); EC 2.7.7.41
7. CDP-DG(14:0/15:1(9Z)) + Glycerol 3-phosphate => Cytidine monophosphate + PGP(16:0/16:0) + Hydrogen Ion; enzyme: CDP-diacylglycerol--glycerol-3-phosphate 3-phosphatidyltransferase (PGS1); EC 2.7.8.5
8. Water + PGP(16:0/16:0) => PG(16:0/16:0) + Phosphate; enzyme: Phosphatidylglycerophosphatase GEP4, mitochondrial (GEP4); EC 3.1.3.27
9. PG(16:0/16:0) + CDP-DG(16:1(9Z)/25:1(11Z)) => Cytidine monophosphate + Hydrogen Ion + CL(14:0/15:1(9Z)/16:1(9Z)/25:1(11Z)); enzyme: Cardiolipin synthase (CMP-forming) (CRD1); EC 2.7.8.41
10. CL(14:0/15:1(9Z)/16:1(9Z)/25:1(11Z)) => CL(14:0/15:1(9Z)/16:1(9Z)/25:1(11Z)) (the change is not specified)
11. CL(14:0/15:1(9Z)/16:1(9Z)/25:1(11Z)) => 1-MLCL(0:0/14:0/15:1(9Z)/16:1(9Z)); enzyme: lipase Cldp1 (CENPK1137D_3078)
12. 1-MLCL(0:0/14:0/15:1(9Z)/16:1(9Z)) => 2-MLCL(14:0/15:1(9Z)/16:1(9Z)/0:0)
13. 2-MLCL(14:0/15:1(9Z)/16:1(9Z)/0:0) => 2-MLCL(14:0/15:1(9Z)/16:1(9Z)/0:0) (the change is not specified)
14. 2-MLCL(14:0/15:1(9Z)/16:1(9Z)/0:0) => CL(14:0/15:1(9Z)/16:1(9Z)/25:1(11Z)); enzyme: transacylase Taz1p (CENPK1137D_1833)

Pathway: Cardiolipin Biosynthesis CL(14:0/15:1(9Z)/16:1(9Z)/25:1(11Z)) (SMP0008071, PW008929)